Steroid biosynthesis - Mycobacterium sp. MOTT36Y
KEGG pathway mmm00100
Organism: Mycobacterium sp. MOTT36Y (Prokaryotes > Bacteria > Actinomycetota > Mycobacterium)
Derived from the reference map by orthology, which does not show that the pathway is active here.
Class: Metabolism > Lipid metabolism

[Reactions]
* Obtusifoliol => 4alpha-Methyl-5alpha-ergosta-8,14,24(28)-trien-3beta-ol. Obtusifoliol + 3 [Reduced NADPH---hemoprotein reductase] + 3 Oxygen <=> 4alpha-Methyl-5alpha-ergosta-8,14,24(28)-trien-3beta-ol + Formate + 3 [Oxidized NADPH---hemoprotein reductase] + 4 H2O (R05731, EC 1.14.14.154). Catalysed by sterol 14alpha-demethylase: W7S_02950.
* Lanosterol => 4,4-Dimethyl-5alpha-cholesta-8,14,24-trien-3beta-ol. Lanosterol + 3 [Reduced NADPH---hemoprotein reductase] + 3 Oxygen <=> 4,4-Dimethyl-5alpha-cholesta-8,14,24-trien-3beta-ol + Formate + 3 [Oxidized NADPH---hemoprotein reductase] + 4 H2O (R05640, EC 1.14.14.154). Catalysed by sterol 14alpha-demethylase: W7S_02950.
* Lanosterol => 4,4-Dimethyl-5alpha-cholesta-8,14,24-trien-3beta-ol. Lanosterol + 6 Reduced ferredoxin + 6 H+ + 3 Oxygen <=> 4,4-Dimethyl-5alpha-cholesta-8,14,24-trien-3beta-ol + Formate + 6 Oxidized ferredoxin + 4 H2O (R12323, EC 1.14.15.36). Catalysed by sterol 14alpha-demethylase: W7S_02950.
